# De Novo Triacylglycerol Biosynthesis TG(10:0/20:0/i-16:0) (SMP0101402, PW102442)

Organism: Mus musculus
Category: Metabolite Pathway / Metabolic
Propagated by homology from SMP0031863

## Summary
A triglyceride (TG, triacylglycerol, TAG, or triacylglyceride) is an ester derived from glycerol and three fatty acids. Triglycerides are the main constituents of body fat in humans and other animals, as well as vegetable fat. They are also present in the blood to enable the bidirectional transference of adipose fat and blood glucose from the liver, and are a major component of human skin oils (Wikipedia). De novo biosynthesis of triglycerides is also known as the phosphatidic acid pathway, and it is mainly associated with the liver and adipose tissue. All membrane-localized enzymes are coloured dark green in the image. First, dihydroxyacetone phosphate (or glycerone phosphate) from glycolysis is used by the cytosolic enzyme glycerol-3-phosphate dehydrogenase [NAD(+)] to synthesize sn-glycerol 3-phosphate. Second, the mitochondrial outer membrane enzyme glycerol-3-phosphate acyltransferase esterifies an acyl-group to the sn-1 position of sn-glycerol 3-phosphate to form 1-acyl-sn-glycerol 3-phosphate (lysophosphatidic acid or LPA). The next three steps are localized to the endoplasmic reticulum membrane. The enzyme 1-acyl-sn-glycerol-3-phosphate acyltransferase converts LPA into phosphatidic acid (1,2-diacyl-sn-glycerol 3-phosphate) by esterifying an acyl-group to the sn-2 position of the glycerol backbone. Next, magnesium-dependent phosphatidate phosphatase catalyzes the conversion of phosphatidic acid into diacylglycerol. Last, the enzyme diacylglycerol O-acyltransferase synthesizes triacylglycerol from diacylglycerol and a fatty acyl-CoA.

## Steps
1. NADH + Dihydroxyacetone phosphate + Hydrogen Ion => NAD + Glycerol 3-phosphate; catalyst: Glycerol-3-phosphate dehydrogenase [NAD(+)], cytoplasmic (Gpd1)
2. Decanoyl-CoA + Glycerol 3-phosphate => Coenzyme A + LPA(10:0/0:0); catalyst: Glycerol-3-phosphate acyltransferase 1, mitochondrial (Gpam)
3. Transport: LPA(10:0/0:0) [Mitochondrial Outer Membrane] => LPA(10:0/0:0) [Endoplasmic Reticulum Membrane]
4. Eicosanoyl-CoA + LPA(10:0/0:0) => Coenzyme A + PA(10:0/20:0); catalyst: 1-acyl-sn-glycerol-3-phosphate acyltransferase beta (Agpat2)
5. Water + PA(10:0/20:0) => DG(10:0/20:0/0:0) + Phosphate; catalyst: Phosphatidate phosphatase LPIN1 (Lpin1)
6. DG(10:0/20:0/0:0) + Isohexadecanoyl-CoA => Coenzyme A + TG(10:0/20:0/i-16:0); catalyst: Diacylglycerol O-acyltransferase 1 (Dgat1)

## Linked pathways
Glycolysis via Dihydroxyacetone phosphate

## Proteins
Diacylglycerol O-acyltransferase 1 (Dgat1, Q9Z2A7); Glycerol-3-phosphate acyltransferase 1, mitochondrial (Gpam, Q61586); Phosphatidate phosphatase LPIN1 (Lpin1, Q91ZP3); 1-acyl-sn-glycerol-3-phosphate acyltransferase beta (Agpat2, Q8K3K7); Glycerol-3-phosphate dehydrogenase [NAD(+)], cytoplasmic (Gpd1, P13707)

## Metabolites
Coenzyme A; DG(10:0/20:0/0:0); Decanoyl-CoA; Dihydroxyacetone phosphate; Eicosanoyl-CoA; Glycerol 3-phosphate; Hydrogen Ion; Isohexadecanoyl-CoA; LPA(10:0/0:0); NAD; NADH; PA(10:0/20:0); Phosphate; TG(10:0/20:0/i-16:0); Water

## References
PMID 8944226, PMID 3027100, PMID 3755721, PMID 3015943, PMID 11792863, PMID 11138012, PMID 16141072